Starch and sucrose metabolism in Lactobacillus iners AB 1
Subsystem of AGORA2 Lactobacillus iners AB 1, a genome-scale metabolic model of Lactobacillus iners AB 1, version 2.01. It holds 14 reactions and 12 genes.
Reactions are grouped by the subsystem they have in other AGORA2 strains.

reaction | equation | compartment | EC | gene rule | PMID
DEXTRINASE: Maltodextrin glucosidase (dextrin) | Dextrin + 5 H2O → 6 D-glucose | cytoplasm | 3.2.1.20 | LINAB1_RS0103350 | -
MLTP4: Maltose phosphorylase | Maltose + phosphate ⇌ beta D-Glucose 1-phosphate + D-glucose | cytoplasm | 2.4.1.8 | (LINAB1_RS0103365 or WP_006729726.1) and LINAB1_RS0103365 | -
TREGLUDR2: alpha,alpha-Trehalose:orthophosphate beta-D-glucosyltransferase | phosphate + Trehalose ⇌ beta D-Glucose 1-phosphate + D-glucose | cytoplasm | 2.4.1.64 | LINAB1_RS0103365 and (LINAB1_RS0103365 or WP_006729726.1) | -
S1FBFRCTSLT: Sucrose:sucrose 1F-beta-D-fructosyltransferase | 2 Sucrose ⇌ 1F-beta-D-Fructosylsucrose + D-glucose | cytoplasm | - | WP_006729617.1 or LINAB1_RS0100415 | -
G16BPS: 3 phospho D glyceroyl phosphate alpha D glucose 1 phosphate 6 phosphotransferase | 3-Phospho-D-glyceroyl phosphate + D-Glucose 1-phosphate ⇌ 3-Phospho-D-glycerate + Alpha-D-Glucose 1,6-bisphosphate | cytoplasm | - | LINAB1_RS0105115 | -
ISOMALT: Isomaltose 6-alpha-D-glucanohydrolase | H2O + Isomaltose, Brachiose → 2 D-glucose | cytoplasm | 3.2.1.10 | LINAB1_RS0103350 | -
MALT6PH: maltose-6-phosphate hydrolase | H2O + Maltose 6-phosphate → D-Glucose 6-phosphate + D-glucose | cytoplasm | 3.2.1.122 | LINAB1_RS0103670 | -
MLTG5: Maltodextrin glucosidase (maltoheptaose) | H2O + maltoheptaose → D-glucose + Maltohexaose | cytoplasm | 3.2.1.1 | LINAB1_RS0103350 | -
MLTG4: Maltodextrin glucosidase (maltohexaose) | H2O + Maltohexaose → D-glucose + maltopentaose | cytoplasm | 3.2.1.1 | LINAB1_RS0103350 | -
MLTG3: Maltodextrin glucosidase (maltopentaose) | H2O + maltopentaose → D-glucose + Maltotetraose | cytoplasm | 3.2.1.1 | LINAB1_RS0103350 | -
MLTG2: Maltodextrin glucosidase (maltotetraose) | H2O + Maltotetraose → D-glucose + maltotriose | cytoplasm | 3.2.1.1 | LINAB1_RS0103350 | -
MLTG1: Maltodextrin Glucosidase (Maltotriose) | H2O + maltotriose → D-glucose + Maltose | cytoplasm | 3.2.1.20 | LINAB1_RS0103350 | -
MALT: Alpha-Glucosidase | H2O + Maltose → 2 D-glucose | cytoplasm | 3.2.1.20 | LINAB1_RS0103350 or LINAB1_RS0102475 or WP_006729357.1 or WP_006728983.1 | -
TRE6PH: trehalose-6-phosphate hydrolase | H2O + alpha,alpha-Trehalose 6-phosphate → D-Glucose 6-phosphate + D-glucose | cytoplasm | 3.2.1.93 | WP_006728944.1 or LINAB1_RS0102675 | -